Path2Models BMID000000140795: Reactions with no subsystem (part 5 of 6)
Organism: Pseudomonas mendocina (strain ymp)
846 reactions and 636 genes.

- RNA + H2O ⇌ a 3' phosphooligonucleotide + a 3'-phosphomononucleotide in the intracellular. MNXR61663_i (EC 3.1.27.3, 3.1.27.4), encoded by MetaCyc_GHR6_864_MONOMER.
- RNA + H2O ⇌ a 3' phosphooligonucleotide + nucleoside 3'-phosphate in the intracellular. MNXR61660_i (EC 3.1.27.1, 3.1.27.5), encoded by MetaCyc_GHR6_1411_MONOMER.
- H2O + a nucleoside 2',3'-cyclic phosphate ⇌ H(+) + nucleoside 3'-phosphate in the intracellular. Nucleoside-2',3'-cyclic-phosphate 3'-nucleotidohydrolase (EC 3.1.4.16), encoded by MetaCyc_GHR6_4093_MONOMER.
- RNA + ribonucleoside diphosphate ⇌ RNA + phosphate in the intracellular. MNXR17217_i (EC 2.7.7.56, 2.7.7.8), encoded by MetaCyc_GHR6_3665_MONOMER or MetaCyc_GHR6_4093_MONOMER or MetaCyc_GHR6_4461_MONOMER.
- H2O + ribonucleoside triphosphate ⇌ H(+) + diphosphate(3-) + a nucleoside monophosphate in the intracellular. MNXR36946_i (EC 3.6.1.19), encoded by MetaCyc_GHR6_1759_MONOMER.
- DNA ⇌ DNA + a nucleoside monophosphate in the intracellular. MNXR36846_i (EC 3.1.11.2), encoded by MetaCyc_GHR6_2480_MONOMER.
- RNase R degradation substrate RNA: + H2O ⇌ a nucleoside monophosphate + a diribonucleotide: in the intracellular. RXN0-7023, encoded by MetaCyc_GHR6_644_MONOMER.
- H2O + oligonucleotide ⇌ a nucleoside monophosphate in the intracellular. MNXR61639_i (EC 3.1.13.3), encoded by MetaCyc_GHR6_627_MONOMER.
- H2O + DNA ⇌ DNA + a nucleoside monophosphate in the intracellular. MNXR61634_i (EC 3.1.11.1), encoded by MetaCyc_GHR6_3374_MONOMER or MetaCyc_GHR6_3603_MONOMER.
- a tRNA precursor with a short 3' extension ⇌ an uncharged tRNA + a nucleoside monophosphate in the intracellular. MNXR38002_i (EC 3.1.13.5), encoded by MetaCyc_GHR6_1797_MONOMER.
- ribonucleoside diphosphate + an uncharged tRNA ⇌ a tRNA precursor with a short 3' extension + phosphate in the intracellular. MNXR38000_i (EC 2.7.7.56), encoded by MetaCyc_GHR6_4093_MONOMER or MetaCyc_GHR6_4461_MONOMER.
- a tRNA precursor with a 5' extension and a short 3' extension ⇌ a single-stranded RNA + a tRNA precursor with a short 3' extension in the intracellular. MNXR19665_i (EC 3.1.26.5), encoded by MetaCyc_GHR6_1411_MONOMER or MetaCyc_GHR6_4702_MONOMER.
- RNase E degradation substrate mRNA ⇌ a single-stranded RNA in the intracellular. MNXR19661_i (EC 3.1.26.12), encoded by MetaCyc_GHR6_1411_MONOMER or MetaCyc_GHR6_1639_MONOMER.
- RNase E mRNA processing substrate ⇌ RNase E processing product mRNA + a single-stranded RNA in the intracellular. MNXR24321_i (EC 3.1.26.12), encoded by MetaCyc_GHR6_1411_MONOMER or MetaCyc_GHR6_1639_MONOMER.
- 5S rRNA + 2 a single-stranded RNA ⇌ 9S rRNA in the intracellular. MNXR24322_i (EC 3.1.26.12), encoded by MetaCyc_GHR6_1411_MONOMER or MetaCyc_GHR6_1639_MONOMER.
- RNase G degradation substrate mRNA ⇌ 2 a single-stranded RNA in the intracellular. MNXR24323_i (EC 3.1.26.12), encoded by MetaCyc_GHR6_1411_MONOMER or MetaCyc_GHR6_1639_MONOMER.
- RNase III mRNA processing substrate ⇌ RNase III processing product mRNA + 2 a single-stranded RNA in the intracellular. MNXR19663_i (EC 3.1.26.3), encoded by MetaCyc_GHR6_1411_MONOMER or MetaCyc_GHR6_1495_MONOMER.
- a tRNA precursor with a 5' extension ⇌ a single-stranded RNA + an uncharged tRNA in the intracellular. MNXR24308_i (EC 3.1.26.5), encoded by MetaCyc_GHR6_1411_MONOMER or MetaCyc_GHR6_4702_MONOMER.
- a nucleoside monophosphate + polynucleotide ⇌ a tRNA precursor in the intracellular. MNXR61640_i (EC 3.1.13.5), encoded by MetaCyc_GHR6_1797_MONOMER.
- ATP + a tRNA precursor + 2 CTP(3-) ⇌ 3 diphosphate(3-) + a tRNA containing a 3' CCA end in the intracellular. MNXR24844_i (EC 2.7.7.72), encoded by MetaCyc_GHR6_4093_MONOMER.
- H(+) + 2 phosphate ⇌ diphosphate(3-) + H2O in the intracellular. diphosphate phosphohydrolase (EC 3.6.1.1), encoded by MetaCyc_GHR6_3892_MONOMER.
- ATP + messenger RNA ⇌ diphosphate(3-) + messenger RNA in the intracellular. MNXR62071_i (EC 2.7.7.19), encoded by MetaCyc_GHR6_3651_MONOMER.
- Dimethylallyl diphosphate + polynucleotide ⇌ diphosphate(3-) + a tRNA containing N6-dimethylallyladenosine in the intracellular. MNXR63935_i (EC 2.5.1.75), encoded by MetaCyc_GHR6_633_MONOMER.
- ATP + a glutamine synthase ⇌ diphosphate(3-) + adenylyl-glutamine synthase in the intracellular. MNXR20434_i (EC 2.7.7.42), encoded by MetaCyc_GHR6_577_MONOMER.
- 2 H(+) + diphosphate(3-) + AMP + a [tRNAIle2]-2-lysidine34 ⇌ a [tRNAIle2]-cytidine34 + ATP + L-lysinium(1+) in the intracellular. MNXR63196_i (EC 6.3.4.19), encoded by MetaCyc_GHR6_3095_MONOMER.
- diphosphate(3-) + (Z)-15-tetracosenoyl-CoA + AMP ⇌ CoA + ATP + nervonate in the intracellular. MNXR55353_i (EC 6.2.1.3), encoded by MetaCyc_GHR6_1515_MONOMER or MetaCyc_GHR6_1516_MONOMER.
- pristanate + CoA + ATP ⇌ pristanoyl-CoA + diphosphate(3-) + AMP in the intracellular. RXN66-484, encoded by MetaCyc_GHR6_1515_MONOMER or MetaCyc_GHR6_1516_MONOMER.
- 2'-deoxyribonucleoside triphosphate + DNA ⇌ diphosphate(3-) + DNA in the intracellular. Deoxynucleoside triphosphate:DNA deoxynucleotidyltransferase (EC 2.7.7.31, 2.7.7.49, 2.7.7.7), encoded by MetaCyc_GHR6_4171_MONOMER or MetaCyc_GHR6_4624_MONOMER or MetaCyc_GHR6_2_MONOMER or MetaCyc_GHR6_153_MONOMER or MetaCyc_GHR6_1654_MONOMER or MetaCyc_GHR6_1749_MONOMER or MetaCyc_GHR6_1963_MONOMER or MetaCyc_GHR6_2106_MONOMER or MetaCyc_GHR6_2691_MONOMER or MetaCyc_GHR6_3097_MONOMER or MetaCyc_GHR6_3589_MONOMER or MetaCyc_GHR6_3633_MONOMER or MetaCyc_GHR6_3792_MONOMER or MetaCyc_GHR6_3851_MONOMER.
- H2O + a RNA-DNA hybrid ⇌ DNA + a nucleoside monophosphate in the intracellular. MNXR61655_i (EC 3.1.26.4), encoded by MetaCyc_GHR6_2105_MONOMER or MetaCyc_GHR6_3098_MONOMER or MetaCyc_GHR6_4337_MONOMER.
- a tRNA precursor with a 5' extension and a short 3' extension ⇌ a tRNA precursor with a 5' extension + a nucleoside monophosphate in the intracellular. MNXR38001_i (EC 3.1.13.5), encoded by MetaCyc_GHR6_1797_MONOMER.
- ribonucleoside diphosphate + a tRNA precursor with a 5' extension ⇌ a tRNA precursor with a 5' extension and a short 3' extension + phosphate in the intracellular. MNXR37999_i (EC 2.7.7.56), encoded by MetaCyc_GHR6_4093_MONOMER or MetaCyc_GHR6_4461_MONOMER.
- a polycistronic tRNA precursor ⇌ a tRNA precursor with a 5' extension and a short 3' extension + a polycistronic tRNA precursor in the intracellular. MNXR24313_i (EC 3.1.26.12), encoded by MetaCyc_GHR6_1411_MONOMER or MetaCyc_GHR6_1639_MONOMER.
- a tRNA precursor with a 5' extension and a long 3' trailer ⇌ a tRNA precursor with a 5' extension and a short 3' extension + a nucleoside monophosphate in the intracellular. MNXR37998_i (EC 3.1.13.1), encoded by MetaCyc_GHR6_1411_MONOMER.
- H2O + single-stranded DNA ⇌ a single-stranded oligodeoxyribonucleotide + a nucleoside monophosphate in the intracellular. MNXR61637_i (EC 3.1.11.6), encoded by MetaCyc_GHR6_3903_MONOMER or MetaCyc_GHR6_3550_MONOMER.
- a tRNA precursor with a 5' extension and a long 3' trailer ⇌ a tRNA precursor with a 5' extension + a nucleoside monophosphate in the intracellular. MNXR37944_i (EC 3.1.13.1), encoded by MetaCyc_GHR6_644_MONOMER.
- a nucleoside monophosphate ⇌ RNase II degradation substrate mRNA in the intracellular. MNXR36848_i (EC 3.1.13.1), encoded by MetaCyc_GHR6_1411_MONOMER.
- H2O + a nucleoside monophosphate ⇌ ribonucleoside + phosphate in the intracellular. 5'-ribonucleotide phosphohydrolase (EC 3.1.3.31, 3.1.3.5), encoded by MetaCyc_GHR6_2592_MONOMER.
- a polycistronic tRNA precursor ⇌ a polycistronic tRNA precursor + a tRNA precursor with a 5' extension and a long 3' trailer in the intracellular. MNXR24306_i (EC 3.1.26.12), encoded by MetaCyc_GHR6_1411_MONOMER or MetaCyc_GHR6_1639_MONOMER.
- DNA + 2,6-diamino-5-formamido-4-hydroxypyrimidine ⇌ a DNA containing ring-opened 7-methylguanine + H2O in the intracellular. MNXR36914_i (EC 3.2.2.23), encoded by MetaCyc_GHR6_4270_MONOMER.
- DNA + an alkylated nucleobase ⇌ an alkylated DNA + H2O in the intracellular. MNXR61738_i (EC 3.2.2.21), encoded by MetaCyc_GHR6_3868_MONOMER.
- phytenate: C20H37O2 + ATP + CoA ⇌ phytenoyl-CoA: C41H68N7O17P3S + AMP + diphosphate(3-) in the intracellular. RXN66-480, encoded by MetaCyc_GHR6_1515_MONOMER or MetaCyc_GHR6_1516_MONOMER.
- diphosphate(3-) + AMP + octanoyl-CoA(4-) ⇌ CoA + ATP + octanoate in the intracellular. MNXR2041_i (EC 6.2.1.2, 6.2.1.3), encoded by MetaCyc_GHR6_1515_MONOMER or MetaCyc_GHR6_1516_MONOMER.
- 2 H(+) + 2-Methyl-4-amino-5-hydroxymethylpyrimidine diphosphate + 2-(2-carboxy-4-methylthiazol-5-yl)ethyl phosphate ⇌ diphosphate(3-) + CO(2) + thiamine(1+) monophosphate(2-) in the intracellular. MNXR62640_i (EC 2.5.1.3), encoded by MetaCyc_GHR6_3836_MONOMER.
- H(+) + a dodecanoyl-[acp] + malonyl-CoA ⇌ CoA + CO(2) + a 3-oxo-myristoyl-[acp] in the intracellular. MNXR63796_i (EC 2.3.1.41), encoded by MetaCyc_GHR6_395_MONOMER or MetaCyc_GHR6_1565_MONOMER or MetaCyc_GHR6_1650_MONOMER or MetaCyc_GHR6_2375_MONOMER or MetaCyc_GHR6_2514_MONOMER or MetaCyc_GHR6_2741_MONOMER or MetaCyc_GHR6_3623_MONOMER or MetaCyc_GHR6_3724_MONOMER or MetaCyc_GHR6_3880_MONOMER.
- 2-Hydroxymuconate semialdehyde + CO(2) ⇌ H(+) + H(+) + 2-hydroxy-5-carboxymuconate-6-semialdehyde in the intracellular. MNXR62231_i, no gene assigned.
- CO(2) + reduced ferredoxin + indol-3-ylacetyl-CoA(4-) ⇌ CoA + oxidized ferredoxin + 3-(indol-3-yl)pyruvate in the intracellular. 3-(indol-3-yl)pyruvate:ferredoxin oxidoreductase (decarboxylating,CoA-indole-acetylating) (EC 1.2.7.8), encoded by MetaCyc_GHR6_2928_MONOMER.
- H(+) + a reduced hydrogenase 3 + CO(2) ⇌ an oxidized hydrogenase 3 + formate in the intracellular. MNXR22038_i, encoded by MetaCyc_GHR6_389_MONOMER.
- 2 H(+) + a reduced hydrogenase 3 ⇌ an oxidized hydrogenase 3 + H2 in the intracellular. MNXR62576_i, no gene assigned.
- H2O + GTP ⇌ H(+) + formate + 7,8-dihydroneopterin 3'-triphosphate(4-) in the intracellular. GTP 7,8-8,9-dihydrolase (EC 3.5.4.16), encoded by MetaCyc_GHR6_2795_MONOMER or MetaCyc_GHR6_3349_MONOMER or MetaCyc_GHR6_4618_MONOMER.
- H(+) + N(2)-formyl-N(1)-(5-phospho-D-ribosyl)glycinamide(2-) + ADP + phosphate ⇌ ATP + formate + N(1)-(5-phospho-D-ribosyl)glycinamide(1-) in the intracellular. glycinamide ribonucleotide transformylase (EC 2.1.2.-), encoded by MetaCyc_GHR6_3466_MONOMER.
- 2 H(+) + H2O + dioxygen + 4-Imidazolone-5-propanoate ⇌ NH4(+) + formate + 4-oxoglutaramate in the intracellular. MNXR63351_i, no gene assigned.
- H2O + formyl-isoglutamine ⇌ formate + L-isoglutamine in the intracellular. MNXR22864_i, no gene assigned.
- H2O + formyl-L-methionyl peptide ⇌ H(+) + formate + methionyl peptide in the intracellular. Formyl-L-methionyl peptide amidohydrolase (EC 3.5.1.88), encoded by MetaCyc_GHR6_54_MONOMER.
- H(+) + NH4(+) ⇌ NH4(+) in the intracellular. MNXR24226_i, no gene assigned.
- 4 H(+) + H2O + 4 porphobilinogen(1-) ⇌ 4 H(+) + 4 NH4(+) + hydroxymethylbilane in the intracellular. MNXR37222_i (EC 2.5.1.61), encoded by MetaCyc_GHR6_280_MONOMER.
- H2O + uroporphyrinogen III(8-) ⇌ hydroxymethylbilane in the intracellular. MNXR32575_i (EC 4.2.1.75), encoded by MetaCyc_GHR6_281_MONOMER.
- H2O + a D-amino acid + an oxidized electron acceptor ⇌ H(+) + NH4(+) + AH2 + a 2-oxocarboxylate in the intracellular. D-amino-acid:(acceptor) oxidoreductase (deaminating) (EC 1.4.99.1), encoded by MetaCyc_GHR6_245_MONOMER.
- 2 H2O + an oxidized electron acceptor ⇌ hydrogen peroxide + AH2 in the intracellular. donor:hydrogen-peroxide oxidoreductase (EC 1.11.1.16, 1.11.1.21, 1.11.1.7), encoded by MetaCyc_GHR6_3944_MONOMER.
- H(+) + 2-carboxyl-cerotoyl-CoA ⇌ hexacosanoyl-CoA + CO(2) in the intracellular. MNXR64061_i (EC 6.4.1.3), encoded by MetaCyc_GHR6_2068_MONOMER or MetaCyc_GHR6_2736_MONOMER.
- H(+) + a 2(R)-hydroperoxy fatty acid ⇌ CO(2) + H2O + fatty aldehyde in the intracellular. MNXR63219_i, no gene assigned.
- H2O + fatty aldehyde + NAD(+) ⇌ 2 H(+) + NADH(2-) + a 2,3,4-saturated fatty acid in the intracellular. MNXR64144_i (EC 1.2.1.-), no gene assigned.
- diphosphate(3-) + AMP + a 2,3,4-saturated fatty acyl CoA ⇌ CoA + ATP + a 2,3,4-saturated fatty acid in the intracellular. MNXR61858_i (EC 6.2.1.3), encoded by MetaCyc_GHR6_1515_MONOMER or MetaCyc_GHR6_1516_MONOMER.
- H2O + a 2,3,4-saturated fatty acyl CoA ⇌ H(+) + CoA + a 2,3,4-saturated fatty acid in the intracellular. MNXR64197_i (EC 3.1.2.2), encoded by MetaCyc_GHR6_3782_MONOMER.
- H(+) + NADH(2-) + a trans hex-2-enoyl-[acp] ⇌ a hexanoyl-[acp] + NAD(+) in the intracellular. MNXR23949_i (EC 1.3.1.9), no gene assigned.
- H(+) + NADH(2-) + a trans dodec-2-enoyl-[acp] ⇌ a dodecanoyl-[acp] + NAD(+) in the intracellular. MNXR23952_i (EC 1.3.1.9), no gene assigned.
- H(+) + NADH(2-) + a trans-2-enoyl-[acyl-carrier protein] ⇌ NAD(+) + acyl-[acyl-carrier protein] in the intracellular. acyl-[acyl-carrier-protein]:NAD+ oxidoreductase (EC 1.3.1.9), encoded by MetaCyc_GHR6_2095_MONOMER.
- H(+) + NADH(2-) + 3-methylthiopropanal ⇌ 3-methylthiopropanol + NAD(+) in the intracellular. MNXR22914_i (EC 1.1.1.1), encoded by MetaCyc_GHR6_58_MONOMER or MetaCyc_GHR6_119_MONOMER or MetaCyc_GHR6_313_MONOMER or MetaCyc_GHR6_1341_MONOMER or MetaCyc_GHR6_1521_MONOMER or MetaCyc_GHR6_1913_MONOMER or MetaCyc_GHR6_2224_MONOMER or MetaCyc_GHR6_2323_MONOMER or MetaCyc_GHR6_2340_MONOMER or MetaCyc_GHR6_2573_MONOMER or MetaCyc_GHR6_3087_MONOMER or MetaCyc_GHR6_3251_MONOMER or MetaCyc_GHR6_3602_MONOMER or MetaCyc_GHR6_3775_MONOMER or MetaCyc_GHR6_3809_MONOMER or MetaCyc_GHR6_4199_MONOMER or MetaCyc_GHR6_381_MONOMER.
- 2 H(+) + NADH(2-) + 3-oxo-24-ethyl-cholest-4-en-26-oate ⇌ 3-oxo-24-ethyl-26-al-cholest-4-ene + H2O + NAD(+) in the intracellular. MNXR22364_i (EC 1.2.1.-), no gene assigned.
- H(+) + NADH(2-) + 3-oxo-24-ethyl-26-al-cholest-4-ene ⇌ 3-oxo-24-ethyl-26-hydroxy-cholest-4-ene + NAD(+) in the intracellular. MNXR22365_i (EC 1.1.1.-), no gene assigned.
- H(+) + NADH(2-) + 3-oxo-24-ethyl-cholest-4-ene + dioxygen ⇌ 3-oxo-24-ethyl-26-hydroxy-cholest-4-ene + H2O + NAD(+) in the intracellular. MNXR22366_i (EC 1.14.13.-), no gene assigned.
- H(+) + NADH(2-) + bicarbonate + propanoyl-CoA ⇌ CoA + H2O + NAD(+) + (S)-methylmalonate semialdehyde in the intracellular. MNXR62331_i (EC 1.2.1.27), no gene assigned.
- (R)-methylmalonate-semialdehyde ⇌ (S)-methylmalonate semialdehyde in the intracellular. RXN-14056, no gene assigned.
- q-10-formyldihydrofolate: C20H19N7O7 + NADH(2-) + H(+) ⇌ 10-formyltetrahydrofolate(2-) + NAD(+) in the intracellular. RXN-13909, encoded by MetaCyc_GHR6_2051_MONOMER.
- (6S)-5,6,7,8-tetrahydrofolate + N-formylmethionyl-tRNA(fMet) ⇌ 10-formyltetrahydrofolate(2-) + L-methionyl-tRNA(fMet) in the intracellular. MNXR62026_i (EC 2.1.2.9), encoded by MetaCyc_GHR6_53_MONOMER.
- 2 H2O + L-1-piperideine-6-carboxylate + NAD(+) ⇌ H(+) + NADH(2-) + L-2-aminoadipate in the intracellular. MNXR23091_i (EC 1.2.1.-), no gene assigned.
- NADH(2-) + H2O ⇌ (6R)-6beta-hydroxy-1,4,5,6-tetrahydronicotinamide adenine dinucleotide in the intracellular. MNXR22349_i, no gene assigned.
- H(+) + a pimelyl-[acp] + L-alanine zwitterion ⇌ 8-amino-7-oxononanoic acid zwitterion + CO(2) + holo-[acyl-carrier protein] in the intracellular. MNXR37414_i (EC 2.3.1.47), encoded by MetaCyc_GHR6_4160_MONOMER.
- H2O + a palmitoyl-[acp] ⇌ H(+) + palmitate + holo-[acyl-carrier protein] in the intracellular. MNXR37887_i (EC 3.1.2.14), no gene assigned.
- H2O + a stearoyl-[acp] ⇌ H(+) + stearate + holo-[acyl-carrier protein] in the intracellular. MNXR63775_i (EC 3.1.2.14), no gene assigned.
- glycine + a [glycine-cleavage complex H protein] N6-lipoyl-L-lysine ⇌ a [glycine-cleavage complex H protein] N6-aminomethyldihydrolipoyl-L-lysine + CO(2) in the intracellular. MNXR20389_i (EC 1.4.4.2), encoded by MetaCyc_GHR6_1364_MONOMER.
- H(+) + pyruvate + a [pyruvate dehydrogenase E2 protein] N6-lipoyl-L-lysine ⇌ CO(2) + a [pyruvate dehydrogenase E2 protein] N6-S-acetyldihydrolipoyl-L-lysine in the intracellular. MNXR24112_i (EC 1.2.4.1), encoded by MetaCyc_GHR6_576_MONOMER or MetaCyc_GHR6_3307_MONOMER.
- Thiamine diphosphate + a [pyruvate dehydrogenase E2 protein] N6-S-acetyldihydrolipoyl-L-lysine ⇌ a [pyruvate dehydrogenase E2 protein] N6-lipoyl-L-lysine + 2-Hydroxyethyl-ThPP in the intracellular. MNXR62612_i, encoded by MetaCyc_GHR6_576_MONOMER or MetaCyc_GHR6_3307_MONOMER.
- pyruvate + 2-Hydroxyethyl-ThPP ⇌ H(+) + 2-acetyllactate + Thiamine diphosphate in the intracellular. 2-Acetolactate pyruvate-lyase (carboxylating) (EC 2.2.1.6), encoded by Pmen_1006 or Pmen_1007 or Pmen_1795.
- H(+) + AMP + Thiamine diphosphate ⇌ ATP + thiamine(1+) in the intracellular. MNXR57101_i (EC 2.7.6.2), no gene assigned.
- H2O + thiamine(1+) monophosphate(2-) ⇌ thiamine(1+) + phosphate in the intracellular. MNXR5047_i (EC 3.1.3.2), encoded by MetaCyc_GHR6_1637_MONOMER.
- H(+) + thiamine(1+) monophosphate(2-) + ADP ⇌ ATP + thiamine(1+) in the intracellular. MNXR5103_i (EC 2.7.1.89), no gene assigned.
- 2 H(+) + urea-1-carboxylate + ADP + phosphate ⇌ urea + CO(2) + H2O + ATP in the intracellular. MNXR11510_i (EC 6.3.4.6), encoded by MetaCyc_GHR6_704_MONOMER.
- precorrin-6B + S-adenosyl-L-methionine ⇌ precorrin-7: C44H52N4O14 + S-adenosyl-L-homocysteine + CO(2) + 3 H(+) in the intracellular. RXN-13824, encoded by MetaCyc_GHR6_4650_MONOMER.
- diphosphate(3-) + AMP + eicosapentaenoyl-CoA ⇌ CoA + all-cis-5,8,11,14,17-icosapentaenoate + ATP in the intracellular. MNXR62726_i (EC 6.2.1.3), encoded by MetaCyc_GHR6_1515_MONOMER or MetaCyc_GHR6_1516_MONOMER.
- diphosphate(3-) + AMP + α-linolenoyl-CoA ⇌ CoA + ATP + alpha-linolenate in the intracellular. MNXR55347_i (EC 6.2.1.3), encoded by MetaCyc_GHR6_1515_MONOMER or MetaCyc_GHR6_1516_MONOMER.
- diphosphate(3-) + AMP + 3-[(3aS,4S,7aS)-7a-methyl-1,5-dioxo-octahydro-1H-inden-4-yl]propanoyl-CoA ⇌ CoA + ATP + 9,17-dioxo-1,2,3,4,10,19-hexanorandrostan-5-oate in the intracellular. MNXR22341_i (EC 6.2.1.3), encoded by MetaCyc_GHR6_1515_MONOMER or MetaCyc_GHR6_1516_MONOMER.
- H(+) + diphosphate(3-) + GTP ⇌ H(+) + guanosine 3'-diphosphate 5'-triphosphate + H2O in the intracellular. MNXR63945_i (EC 3.1.7.2), encoded by MetaCyc_GHR6_4465_MONOMER.
- diphosphate(3-) + AMP + linoleoyl-CoA(4-) ⇌ CoA + linoleate + ATP in the intracellular. MNXR2015_i (EC 6.2.1.3), encoded by MetaCyc_GHR6_1515_MONOMER or MetaCyc_GHR6_1516_MONOMER.
- a 2-methyl branched 2,3,4-saturated fatty acid: + CoA + ATP ⇌ a 2-methyl branched 2,3,4-saturated fatty acyl-CoA: + diphosphate(3-) + AMP in the intracellular. RXN66-483, encoded by MetaCyc_GHR6_1515_MONOMER or MetaCyc_GHR6_1516_MONOMER.
- caprate + CoA + ATP ⇌ diphosphate(3-) + AMP + decanoyl-CoA in the intracellular. MNXR1994_i (EC 6.2.1.3), encoded by MetaCyc_GHR6_1515_MONOMER or MetaCyc_GHR6_1516_MONOMER.
- H2O + decanoyl-CoA ⇌ H(+) + caprate + CoA in the intracellular. MNXR1984_i (EC 3.1.2.2, 3.1.2.20), no gene assigned.
- 2 diphosphate(3-) + c-di-GMP(2-) ⇌ 2 GTP in the intracellular. GTP:GTP guanylyltransferase (EC 2.7.7.65), encoded by MetaCyc_GHR6_161_MONOMER or MetaCyc_GHR6_254_MONOMER or MetaCyc_GHR6_736_MONOMER or MetaCyc_GHR6_1280_MONOMER or MetaCyc_GHR6_1339_MONOMER or MetaCyc_GHR6_1416_MONOMER or MetaCyc_GHR6_1837_MONOMER or MetaCyc_GHR6_1866_MONOMER or MetaCyc_GHR6_2191_MONOMER or MetaCyc_GHR6_2471_MONOMER or MetaCyc_GHR6_3244_MONOMER or MetaCyc_GHR6_3254_MONOMER or MetaCyc_GHR6_3383_MONOMER or MetaCyc_GHR6_3601_MONOMER or MetaCyc_GHR6_4116_MONOMER or MetaCyc_GHR6_4153_MONOMER.
- diphosphate(3-) + AMP + 3,24-dioxocholest-4-en-26-oyl-CoA ⇌ CoA + ATP + 3,24-dioxo-cholest-4-en-26-oate in the intracellular. MNXR22359_i (EC 6.2.1.-), no gene assigned.
- 2 H(+) + propanoyl-CoA + 3,24-dioxo-cholest-4-en-26-oate ⇌ 3-oxo-24-(isopropanoyl)-cholest-4,24-dien-26-oyl-CoA + H2O in the intracellular. MNXR62686_i (EC 3.1.2.-), no gene assigned.
- H(+) + 3-oxo-24-(isopropanoyl)-cholest-4,24-dien-26-oyl-CoA + ADP + phosphate ⇌ 3-oxo-24-ethyl-cholest-4,24-dien-26-oyl-CoA + ATP + bicarbonate in the intracellular. MNXR22361_i (EC 6.4.1.-), no gene assigned.
- diphosphate(3-) + 3''-adenylylstreptomycin(2+) ⇌ streptomycin(3+) + ATP in the intracellular. ATP:streptomycin 3''-adenylyltransferase (EC 2.7.7.47), encoded by MetaCyc_GHR6_2218_MONOMER.
- H(+) + canavaninosuccinate + diphosphate(3-) + AMP ⇌ O-ureidohomoserine + ATP + L-aspartate(1-) in the intracellular. MNXR20784_i (EC 6.3.4.5), encoded by MetaCyc_GHR6_1414_MONOMER.
- 2 H(+) + ATP + L-aspartate(1-) + tRNA(Asx) ⇌ diphosphate(3-) + AMP + L-aspartyl-tRNA(Asx) in the intracellular. MNXR61840_i (EC 6.1.1.23), encoded by MetaCyc_GHR6_1284_MONOMER.
- diphosphate(3-) + Cyclic-Phosphate-Terminated-RNAs + AMP ⇌ 3-Prime-Phosphate-Terminated-RNAs + ATP in the intracellular. MNXR20777_i (EC 6.5.1.4), encoded by MetaCyc_GHR6_1205_MONOMER.
- a carboxy-adenylated small subunit of molybdopterin synthase + diphosphate(3-) ⇌ a small subunit of molybdopterin synthase + ATP in the intracellular. MNXR21418_i (EC 2.7.7.80), no gene assigned.
- H(+) + ATP + molybdopterin(3-) ⇌ diphosphate(3-) + adenylyl-molybdopterin in the intracellular. MNXR63502_i (EC 2.7.7.75), no gene assigned.
- H(+) + molybdic acid + adenylyl-molybdopterin ⇌ 3 H(+) + AMP + H2O + MoO2-molybdopterin cofactor in the intracellular. adenylyl-molybdopterin:molybdate molybdate transferase (AMP-forming) (EC 2.10.1.1), encoded by MetaCyc_GHR6_1769_MONOMER.
- H(+) + ATP + ribonucleoside diphosphate ⇌ ribonucleoside triphosphate + ADP in the intracellular. ATP:nucleoside-diphosphate phosphotransferase (EC 2.7.4.6), encoded by MetaCyc_GHR6_3564_MONOMER.
- 2 Fe(2+) + 2 dioxygen ⇌ 2 Fe(3+) + 2 superoxide in the intracellular. MNXR22215_i, no gene assigned.
- H(+) + Fe(2+) + hydrogen peroxide ⇌ Fe(3+) + H2O + hydroxyl in the intracellular. MNXR62621_i, no gene assigned.
- H(+) + 8-oxo-dGTP ⇌ dGTP(3-) + hydroxyl in the intracellular. MNXR62372_i, no gene assigned.
- H(+) + 8-oxo-GTP ⇌ GTP + hydroxyl in the intracellular. MNXR62371_i, no gene assigned.
- 2 H(+) + 2 superoxide ⇌ hydrogen peroxide + dioxygen in the intracellular. superoxide:superoxide oxidoreductase (EC 1.15.1.1), encoded by MetaCyc_GHR6_3382_MONOMER.
- H(+) + 6-(2-azaniumyl-2-carboxylatoethyl)-7,8-dioxo-1,2,3,4,7,8-hexahydroquinoline-2,4-dicarboxylate + 3 dioxygen ⇌ 4,5-dioxo-4,5-dihydro-1H-pyrrolo[2,3-f]quinoline-2,7,9-tricarboxylate + 2 H2O + 2 hydrogen peroxide in the intracellular. MNXR19275_i (EC 1.3.3.11), encoded by MetaCyc_GHR6_1996_MONOMER.
- 10-formyltetrahydrofolate-4a-carbinolamine: C20H21N7O8 ⇌ q-10-formyldihydrofolate: C20H19N7O7 + H2O in the intracellular. RXN-13908, encoded by MetaCyc_GHR6_3172_MONOMER.
- 4 H2O + 2 a peptidoglycan dimer (mycobacteria) ⇌ H(+) + a peptidoglycan with L,D cross-links (mycobacteria) + 4 D-alanine zwitterion + ω, mono-trans,octa-cis-decaprenyl diphosphate in the intracellular. MNXR21181_i, no gene assigned.
- H(+) + a peptidoglycan with D,D cross-link (S. aureus) + 4 D-alanine zwitterion + Undecaprenyl diphosphate ⇌ 2 a peptidoglycan dimer (S. aureus) + 3 H2O in the intracellular. MNXR62278_i (EC 3.4.16.4), encoded by MetaCyc_GHR6_65_MONOMER or MetaCyc_GHR6_3067_MONOMER or MetaCyc_GHR6_3857_MONOMER.
- H(+) + a peptidoglycan dimer (S. aureus) + Undecaprenyl diphosphate ⇌ 2 undecaprenyldiphospho-N-acetyl-(N-acetylglucosaminyl)muramoyl-L-alanyl-D-isoglutaminyl-(glycyl)5-L-lysyl-D-alanyl-D-alanine in the intracellular. MNXR62347_i (EC 2.4.1.129), encoded by MetaCyc_GHR6_541_MONOMER or MetaCyc_GHR6_921_MONOMER or MetaCyc_GHR6_1007_MONOMER or MetaCyc_GHR6_3861_MONOMER.
- D-alanine zwitterion + a N-acetylglucosamine--N-acetylmuramyl-(tetrapeptide) pyrophosphoryl-undecaprenol ⇌ a lipid II + H2O in the intracellular. MNXR19851_i (EC 3.4.16.4), encoded by MetaCyc_GHR6_65_MONOMER or MetaCyc_GHR6_3067_MONOMER or MetaCyc_GHR6_3857_MONOMER.
- H(+) + a peptidoglycan with D,D cross-link (E. faecium) + 4 D-alanine zwitterion + Undecaprenyl diphosphate ⇌ 2 a peptidoglycan dimer (E. faeciums) + 3 H2O in the intracellular. MNXR62358_i (EC 3.4.16.4), encoded by MetaCyc_GHR6_65_MONOMER or MetaCyc_GHR6_3067_MONOMER or MetaCyc_GHR6_3857_MONOMER.
- H(+) + a peptidoglycan dimer (E. faeciums) + Undecaprenyl diphosphate ⇌ 2 N-acetylmuramoyl-L-alanyl-D-isoglutaminyl-N-(β-D-asparaginyl)-L-lysyl-D-alanyl-D-alanine-diphosphoundecaprenyl-N-acetylglucosamine in the intracellular. MNXR62357_i (EC 2.4.1.129), encoded by MetaCyc_GHR6_541_MONOMER or MetaCyc_GHR6_921_MONOMER or MetaCyc_GHR6_1007_MONOMER or MetaCyc_GHR6_3861_MONOMER.
- a peptidoglycan dimer (meso-diaminopimelate containing) + 2 H2O ⇌ a peptidoglycan with D,D cross-links (meso-diaminopimelate containing) + 2 D-alanine zwitterion + Undecaprenyl diphosphate in the intracellular. MNXR62348_i (EC 3.4.16.4), encoded by MetaCyc_GHR6_65_MONOMER or MetaCyc_GHR6_3067_MONOMER or MetaCyc_GHR6_3857_MONOMER.
- undecaprenyldiphosphonato-N-acetyl-(N-acetylglucosaminyl)muramoyl-L-alanyl-gamma-D-glutamyl-L-lysyl-D-alanyl-D-alanine + peptidoglycan ⇌ peptidoglycan + Undecaprenyl diphosphate in the intracellular. MNXR61525_i (EC 2.4.1.129), encoded by MetaCyc_GHR6_541_MONOMER or MetaCyc_GHR6_921_MONOMER or MetaCyc_GHR6_1007_MONOMER or MetaCyc_GHR6_3861_MONOMER.
- H2O + peptidoglycan ⇌ N-acetylmuramate + a peptide in the intracellular. MNXR61806_i (EC 3.4.24.32, 3.5.1.28), encoded by MetaCyc_GHR6_631_MONOMER.
- a cleaved type IV prepillin + a peptide ⇌ a type IV prepillin in the intracellular. MNXR61801_i (EC 3.4.23.43), encoded by MetaCyc_GHR6_777_MONOMER.
- H2O + a peptide ⇌ an L-amino acid + a peptide in the intracellular. MNXR61739_i (EC 3.4.11.1, 3.4.11.14, 3.4.11.16, 3.4.11.9, 3.4.16.5, 3.4.17.1, 3.4.17.18, 3.4.17.19), encoded by MetaCyc_GHR6_3588_MONOMER.
- dipeptide ⇌ 2 an L-amino acid in the intracellular. MNXR61750_i (EC 3.4.13.19), encoded by MetaCyc_GHR6_497_MONOMER.
- 5-L-glutamyl amino acid + a peptide ⇌ a (5-L-glutamyl)-L-peptide + an L-amino acid in the intracellular. MNXR61958_i (EC 2.3.2.2), encoded by MetaCyc_GHR6_3895_MONOMER or MetaCyc_GHR6_4266_MONOMER.
- L-proline + a peptide ⇌ a L-prolyl peptide + H2O in the intracellular. MNXR61747_i (EC 3.4.11.5), encoded by MetaCyc_GHR6_513_MONOMER.
- H2O + a peptide with a leader sequence ⇌ a leader sequence + a peptide in the intracellular. MNXR61786_i (EC 3.4.21.89), encoded by MetaCyc_GHR6_1493_MONOMER.
- H(+) + a peptidoglycan dimer (tetrapeptide) + Undecaprenyl diphosphate ⇌ 2 N-acetylmuramoyl-L-alanyl-D-isoglutaminyl-N-(β-D-asparaginyl)-L-lysyl-D-alanine-diphosphoundecaprenyl-N-acetylglucosamine in the intracellular. MNXR62355_i (EC 2.4.1.129), encoded by MetaCyc_GHR6_541_MONOMER or MetaCyc_GHR6_921_MONOMER or MetaCyc_GHR6_1007_MONOMER or MetaCyc_GHR6_3861_MONOMER.
- H(+) + a peptidoglycan dimer (meso-diaminopimelate containing) + Undecaprenyl diphosphate ⇌ 2 N-acetylmuramoyl-L-alanyl-D-glutamyl-meso-2,6-diaminopimelyl-D-alanyl-D-alanine-diphosphoundecaprenyl-N-acetylglucosamine in the intracellular. MNXR63920_i (EC 2.4.1.129), encoded by MetaCyc_GHR6_4243_MONOMER or MetaCyc_GHR6_541_MONOMER or MetaCyc_GHR6_921_MONOMER or MetaCyc_GHR6_1007_MONOMER or MetaCyc_GHR6_3861_MONOMER.
- acetoacetate + succinyl-CoA ⇌ succinate(2-) + acetoacetyl-CoA in the intracellular. MNXR64155_i (EC 2.8.3.5), encoded by MetaCyc_GHR6_1153_MONOMER.
- acetoacetate + butanoyl-CoA ⇌ butyrate + acetoacetyl-CoA in the intracellular. MNXR61623_i (EC 2.8.3.9), no gene assigned.
- CoA + acetoacetyl-CoA ⇌ 2 acetyl-CoA(4-) in the intracellular. MNXR61851_i (EC 2.3.1.9), encoded by MetaCyc_GHR6_1151_MONOMER or MetaCyc_GHR6_2072_MONOMER or MetaCyc_GHR6_2635_MONOMER or MetaCyc_GHR6_3658_MONOMER or MetaCyc_GHR6_3725_MONOMER or MetaCyc_GHR6_3883_MONOMER.
- CoA + 3-oxo-5,6-dehydrosuberyl-CoA ⇌ acetyl-CoA(4-) + 2,3-dehydroadipyl-CoA in the intracellular. MNXR63950_i (EC 2.3.1.16, 2.3.1.n11), encoded by MetaCyc_GHR6_2635_MONOMER.
- H2O + 2,3-dehydroadipyl-CoA ⇌ 3-hydroxyadipyl-CoA in the intracellular. MNXR63951_i (EC 4.2.1.17), encoded by MetaCyc_GHR6_1393_MONOMER or MetaCyc_GHR6_2738_MONOMER or MetaCyc_GHR6_3322_MONOMER or MetaCyc_GHR6_1394_MONOMER or MetaCyc_GHR6_2108_MONOMER or MetaCyc_GHR6_2147_MONOMER or MetaCyc_GHR6_2634_MONOMER or MetaCyc_GHR6_3336_MONOMER.
- CoA + 3-oxoadipyl-CoA(5-) ⇌ acetyl-CoA(4-) + succinyl-CoA in the intracellular. MNXR63213_i (EC 2.3.1.174), encoded by MetaCyc_GHR6_1601_MONOMER.
- H(+) + CoA + N(2)-(3-carboxylatopropionyl)-L-arginine(1-) ⇌ L-argininium(1+) + succinyl-CoA in the intracellular. MNXR61879_i (EC 2.3.1.109), encoded by MetaCyc_GHR6_2965_MONOMER or MetaCyc_GHR6_2966_MONOMER.
- H(+) + N(2)-succinyl-L-ornithinate(1-) + CoA ⇌ L-ornithinium(1+) + succinyl-CoA in the intracellular. MNXR63343_i (EC 2.3.1.109), encoded by MetaCyc_GHR6_2965_MONOMER or MetaCyc_GHR6_2966_MONOMER.
- CoA + O-succinyl-L-homoserinate(1-) ⇌ L-homoserine zwitterion + succinyl-CoA in the intracellular. MNXR61980_i (EC 2.3.1.46), no gene assigned.
- 3-oxo monocarboxylic acid + succinyl-CoA ⇌ 3-oxo-fatty acyl-CoA(4-) + succinate(2-) in the intracellular. MNXR61630_i (EC 2.8.3.5), encoded by MetaCyc_GHR6_1153_MONOMER.
- CoA + 3-oxo-fatty acyl-CoA(4-) ⇌ acetyl-CoA(4-) + a 2,3,4-saturated fatty acyl CoA in the intracellular. MNXR61995_i (EC 2.3.1.16), encoded by MetaCyc_GHR6_746_MONOMER or MetaCyc_GHR6_1601_MONOMER or MetaCyc_GHR6_1748_MONOMER or MetaCyc_GHR6_3288_MONOMER.
- H2O + 3-[(3aS,4S,5R,7aS)-5-hydroxy-7a-methyl-1-oxo-octahydro-1H-inden-4-yl]-3-oxopropanoyl-CoA ⇌ H(+) + 3-[(3aS,4S,5R,7aS)-5-hydroxy-7a-methyl-1-oxo-octahydro-1H-indene-4-carboxylate + acetyl-CoA(4-) in the intracellular. MNXR22346_i (EC 3.1.2.-), no gene assigned.
- H(+) + CoA + dTDP-4-acetamido-4,6-dideoxy-D-galactose ⇌ dTDP-4-amino-4,6-dideoxy-D-galactose + acetyl-CoA(4-) in the intracellular. TDPFUCACTRANS-RXN.c (EC 2.3.1.-, 2.3.1.210), no gene assigned.